Lactobacillus gasseri strain 505 (Tjmoutinho/Lactobacillus): Exchange and demand reactions
Organism: Lactobacillus gasseri
93 reactions.

Boundary reactions, extracellular, both ways: H+; L-methionine R-oxide; Pb; Glycine; L-alanylglycine; ala-L-Thr-L; ala-L-glu-L; Salicin; Cd2+; GLUM; D-Fructose; Glycerol-3-phosphate; H2O; Cu2+; D-Mannitol; Cys-Gly; L-Arginine; Ornithine; Maltose; Glycerol; Gly-Met; Phosphate; L-Methionine; Zn2+; ala-L-asp-L; Sucrose; Dulcose; Gly-Phe; D-Serine; L-Glutamate; GABA; L-Serine; D-Methionine; N-Acetyl-D-glucosamine; Butyro-betaine; Gly-Cys; Ursin; LACT; XAN; Gly-Gln; Riboflavin; Sorbitol; D-Alanine; Mg; L-Malate; Na+; D-Mannose; BET; Gly-Tyr; fe3; Co2+; ARSENOBETAINE; L-Methionine S-oxide; 2-Oxoglutarate; Hg2+; Ala-Leu; gly-asp-L; D-Glucose; TRHL; D-Ribose; HYXN; crotonobetaine; gly-pro-L; Gly-Leu; O2; gly-glu-L; Ala-Gln; Uracil; met-L-ala-L; gly-asn-L; K+; Ala-His; Thiamin; CELB; CO2; Cl-; ocdca; L-Valine; PAN; Sulfate; Mn2+; L-Tryptophan; Spermidine; L-Isoleucine; L-Lysine; meso-2,6-Diaminopimelate; Ca2+; Nicotinamide ribonucleotide; Menaquinone 7; Folate; Heme; Putrescine.
Boundary reactions, cytosol, both ways: Biomass.